Fluorobenzoate degradation in Escherichia coli FDA517
Subsystem of AGORA2 Escherichia coli FDA517, a genome-scale metabolic model of Escherichia coli FDA517, version 2.01. It holds 3 reactions and 1 gene.

- 3-Fluorocyclohexadiene-cis,cis-1,2-diol-1-carboxylate + Nicotinamide adenine dinucleotide -> 3-Fluorocatechol + Carbon dioxide + Nicotinamide adenine dinucleotide - reduced in the cytosol. 3-fluorocyclohexadiene-cis,cis-1,2-diol-1-carboxylate:NAD+oxidoreductase (decarboxylating), encoded by WP_000347633.1.
- 4-Fluorocyclohexadiene-cis,cis-1,2-diol-1-carboxylate + Nicotinamide adenine dinucleotide <-> 4-Fluorocatechol + Carbon dioxide + Nicotinamide adenine dinucleotide - reduced in the cytosol. 4-fluorocyclohexadiene-cis,cis-1,2-diol-1-carboxylate:NAD+oxidoreductase (decarboxylating), encoded by WP_000347633.1.
- 5-Fluorocyclohexadiene-cis,cis-1,2-diol-1-carboxylate + Nicotinamide adenine dinucleotide <-> 4-Fluorocatechol + Carbon dioxide + Nicotinamide adenine dinucleotide - reduced in the cytosol. 5-Fluorocyclohexadiene-cis,cis-1,2-diol-1-carboxylate:NAD+oxidoreductase (decarboxylating), encoded by WP_000347633.1.